thiazole biosynthesis I (facultative anaerobic bacteria) in an organism or community that the file does not name
Subsystem of BPE_RA8 (Devlin-Moyer/macaw), a genome-scale metabolic model of an organism or community that the file does not name. It holds 4 reactions and 3 genes.

reaction | equation | compartment | EC | gene rule | PMID
DXS-RXN: 1-deoxy-D-xylulose 5-phosphate synthase;1-deoxyxylulose-5-phosphate synthase;1-deoxy-D-xylulose-5-phosphate synthase | D-glyceraldehyde 3-phosphate + H+ + pyruvate → CO2 + 1-deoxy-D-xylulose 5-phosphate | system | 2.2.1.7 | BP2798 | -
THIAZOLSYN2-RXN: 1-deoxy-D-xylulose 5-phosphate:thiol sulfurtransferase;thiazole synthase | 2-iminoacetate + 1-deoxy-D-xylulose 5-phosphate + C-terminal Gly-NH-CH(2)-C(O)SH residue → 2-[(2R,5Z)-2-carboxy-4-methylthiazol-5(2H)-ylidene]ethyl phosphate + C-terminal Gly-Gly residue + 2 H2O | system | 2.8.1.10 | BP3597 | 14567704
RXN0-308: cysteine desulfurase;L-cysteine:[protein cysteine] sulfurtransferase | L-cysteine + -Cys- → L-alanine + C15812 | system | 2.8.1.7 | BP1799 | -
RXN-14382: cysteine :[Thil sulfur-protein cysteine] sulfurtransferase | C15812 + Sulfur-Carrier-Proteins-ThiI → -Cys- + C15812 | system | - | BP1799 | 12714048